Glycerophospholipid metabolism in Aggregatibacter actinomycetemcomitans
Subsystem of KBase model GCF_001594265.1, a genome-scale metabolic model of Aggregatibacter actinomycetemcomitans. It holds 103 reactions and 18 genes.
The model file names no subsystems; reactions are grouped by the subsystem or pathway that their identifiers have in BiGG, VMH, KEGG or MetaCyc, so a group may be only a fragment of its pathway.

1. Lysophospholipase L1 (2-acylglycerophosphoethanolamine, n-C16:1) (periplasm) (rxn08807_c0), EC 3.1.1.5
   H2O + 1-Acyl-sn-glycero-3-phosphoethanolamine hexadec-9-enoyl <=> H+ + Glycerophosphoethanolamine + hexadecenoate  (cytosol)
   Genes: ACT75_RS08415 or ACT75_RS04425

2. Lysophospholipase L2 (2-acylglycerophosphoethanolamine, n-C12:0) (rxn08838_c0), EC 3.1.1.5
   H2O + 2-Acyl-sn-glycero-3-phosphoethanolamine dodecanoyl <=> H+ + Glycerophosphoethanolamine + ddca  (cytosol)
   Genes: ACT75_RS08415 or ACT75_RS04425

3. Lysophospholipase L1 (2-acylglycerophosphoethanolamine, n-C18:1) (periplasm) (rxn08809_c0), EC 3.1.1.5
   H2O + L-2-Lysophosphatidylethanolamine <=> H+ + Glycerophosphoethanolamine + octadecenoate  (cytosol)
   Genes: ACT75_RS08415 or ACT75_RS04425

4. Lysophospholipase L2 (2-acylglycerophosphoethanolamine, n-C16:0) (rxn08841_c0), EC 3.1.1.5
   H2O + 2-Acyl-sn-glycero-3-phosphoethanolamine (n-C16:0) <=> H+ + Palmitate + Glycerophosphoethanolamine  (cytosol)
   Genes: ACT75_RS08415 or ACT75_RS04425

5. Lysophospholipase L1 (2-acylglycerophosphotidate, n-C16:0) (periplasm) (rxn08799_c0), EC 3.1.1.5
   H2O + 1-hexadecanoyl-sn-glycerol 3-phosphate <=> 2 H+ + Glycerol-3-phosphate + Palmitate  (cytosol)
   Genes: ACT75_RS08415 or ACT75_RS04425

6. Lysophospholipase L2 (2-acylglycerophosphotidate, n-C12:0) (rxn08817_c0), EC 3.1.1.5
   H2O + 2-dodecanoyl-sn-glycerol 3-phosphate <=> 2 H+ + Glycerol-3-phosphate + ddca  (cytosol)
   Genes: ACT75_RS08415 or ACT75_RS04425

7. Lysophospholipase L1 (2-acylglycerophosphotidate, n-C12:0) (periplasm) (rxn08796_c0), EC 3.1.1.5
   H2O + 1-dodecanoyl-sn-glycerol 3-phosphate <=> H+ + Glycerol-3-phosphate + ddca  (cytosol)
   Genes: ACT75_RS08415 or ACT75_RS04425

8. Lysophospholipase L2 (2-acylglycerophosphotidate, n-C18:1) (rxn08823_c0), EC 3.1.1.5
   H2O + 2-octadec-11-enoyl-sn-glycerol 3-phosphate <=> 2 H+ + Glycerol-3-phosphate + octadecenoate  (cytosol)
   Genes: ACT75_RS08415 or ACT75_RS04425

9. Lysophospholipase L1 (2-acylglycerophosphotidate, n-C18:1) (periplasm) (rxn08802_c0), EC 3.1.1.5
   H2O + 1-octadec-11-enoyl-sn-glycerol 3-phosphate <=> 2 H+ + Glycerol-3-phosphate + octadecenoate  (cytosol)
   Genes: ACT75_RS08415 or ACT75_RS04425

10. sn-Glycerol-3-phosphate:NADP+ 2-oxidoreductase (rxn00612_c0), EC 1.1.1.94
   NADP + Glycerol-3-phosphate <=> NADPH + H+ + Glycerone-phosphate  (cytosol)
   Genes: ACT75_RS06030

11. sn-Glycerol-3-phosphate:NAD+ 2-oxidoreductase (rxn00611_c0), EC 1.1.1.8, 1.1.1.94
   NAD + Glycerol-3-phosphate <=> NADH + H+ + Glycerone-phosphate  (cytosol)
   Genes: ACT75_RS06030

12. glycerol-3-phosphate acyltransferase (C18:0) (rxn08551_c0), EC 2.3.1.15
   H+ + Glycerol-3-phosphate + Octadecanoyl-ACP => ACP + 1-octadecanoyl-sn-glycerol 3-phosphate  (cytosol)
   Genes: ACT75_RS04335 or (ACT75_RS03320 and ACT75_RS05845)

13. Lysophospholipase L1 (2-acylglycerophosphotidate, n-C18:0) (periplasm) (rxn08801_c0), EC 3.1.1.5
   H2O + 1-octadecanoyl-sn-glycerol 3-phosphate <=> H+ + Glycerol-3-phosphate + ocdca  (cytosol)
   Genes: ACT75_RS08415 or ACT75_RS04425

14. Phosphatidylglycerol synthase (n-C16:0) (rxn09111_c0), EC 2.7.8.5
   Glycerol-3-phosphate + CDP-1,2-dihexadecanoylglycerol <=> CMP + Phosphatidylglycerophosphate dihexadecanoyl  (cytosol)
   Genes: ACT75_RS02555 and ACT75_RS04665

15. phosphatidylglycerol phosphate phosphatase (n-C16:0) (rxn09104_c0), EC 3.1.3.27
   H2O + Phosphatidylglycerophosphate dihexadecanoyl => Phosphate + H+ + Phosphatidylglycerol dihexadecanoyl  (cytosol)
   Genes: ACT75_RS10995 or ACT75_RS10205

16. Phosphatidylglycerol synthase (n-C18:1) (rxn09114_c0), EC 2.7.8.5
   Glycerol-3-phosphate + CDP-1,2-dioctadec-11-enoylglycerol <=> CMP + Phosphatidylglycerophosphate dioctadec-11-enoyl  (cytosol)
   Genes: ACT75_RS02555 and ACT75_RS04665

17. phosphatidylglycerol phosphate phosphatase (n-C18:1) (rxn09107_c0), EC 3.1.3.27
   H2O + Phosphatidylglycerophosphate dioctadec-11-enoyl => Phosphate + H+ + Phosphatidylglycerol dioctadec-11-enoyl  (cytosol)
   Genes: ACT75_RS10995 or ACT75_RS10205

18. Lysophospholipase L2 (2-acylglycerophosphotidate, n-C18:0) (rxn08822_c0), EC 3.1.1.5
   H2O + 2-octadecanoyl-sn-glycerol 3-phosphate <=> 2 H+ + Glycerol-3-phosphate + ocdca  (cytosol)
   Genes: ACT75_RS08415 or ACT75_RS04425

19. Lysophospholipase L2 (2-acylglycerophosphotidate, n-C16:1) (rxn08821_c0), EC 3.1.1.5
   H2O + 2-hexadec-9-enoyl-sn-glycerol 3-phosphate <=> 2 H+ + Glycerol-3-phosphate + hexadecenoate  (cytosol)
   Genes: ACT75_RS08415 or ACT75_RS04425

20. glycerol-3-phosphate acyltransferase (C12:0) (rxn08546_c0), EC 2.3.1.15
   Glycerol-3-phosphate + Dodecanoyl-ACP => ACP + 1-dodecanoyl-sn-glycerol 3-phosphate  (cytosol)
   Genes: ACT75_RS04335 or (ACT75_RS03320 and ACT75_RS05845)

21. 1-tetradecanoyl-sn-glycerol 3-phosphate O-acyltransferase (n-C12:0) (rxn08083_c0), EC 2.3.1.51
   H+ + Dodecanoyl-ACP + 1-dodecanoyl-sn-glycerol 3-phosphate => ACP + 1,2-didodecanoyl-sn-glycerol 3-phosphate  (cytosol)
   Genes: ACT75_RS02985 and ACT75_RS04660

22. CDP-diacylglycerol synthetase (n-C12:0) (rxn08306_c0), EC 2.7.7.41
   CTP + 1,2-didodecanoyl-sn-glycerol 3-phosphate <=> PPi + H+ + CDP-1,2-didodecanoylglycerol  (cytosol)
   Genes: ACT75_RS04655 and ACT75_RS04715

23. Phosphatidylserine syntase (n-C12:0) (rxn09205_c0), EC 2.7.8.8
   L-Serine + CDP-1,2-didodecanoylglycerol => CMP + 2 H+ + phosphatidylserine didodecanoyl  (cytosol)
   Genes: ACT75_RS04390

24. Phosphatidylserine decarboxylase (n-C12:0) (rxn09197_c0), EC 4.1.1.65
   2 H+ + phosphatidylserine didodecanoyl <=> CO2 + phosphatidylethanolamine didodecanoyl  (cytosol)
   Genes: ACT75_RS05805

25. Phosphatidylglycerol synthase (n-C12:0) (rxn09108_c0), EC 2.7.8.5
   Glycerol-3-phosphate + CDP-1,2-didodecanoylglycerol <=> CMP + Phosphatidylglycerophosphate didodecanoyl  (cytosol)
   Genes: ACT75_RS02555 and ACT75_RS04665

26. phosphatidylglycerol phosphate phosphatase (n-C14:0) (rxn09101_c0), EC 3.1.3.27
   H2O + Phosphatidylglycerophosphate didodecanoyl => Phosphate + H+ + Phosphatidylglycerol didodecanoyl  (cytosol)
   Genes: ACT75_RS10995 or ACT75_RS10205

27. diacylglycerol kinase (n-C12:0) (rxn08294_c0), EC 2.7.1.107
   ATP + 1,2-Diacyl-sn-glycerol didodecanoyl <=> ADP + 1,2-didodecanoyl-sn-glycerol 3-phosphate  (cytosol)
   Genes: ACT75_RS05325

28. Phosphatidylglycerol synthase (n-C18:0) (rxn09113_c0), EC 2.7.8.5
   Glycerol-3-phosphate + CDP-1,2-dioctadecanoylglycerol <=> CMP + Phosphatidylglycerophosphate dioctadecanoyl  (cytosol)
   Genes: ACT75_RS02555 and ACT75_RS04665

29. phosphatidylglycerol phosphate phosphatase (n-C18:0) (rxn09106_c0), EC 3.1.3.27
   H2O + Phosphatidylglycerophosphate dioctadecanoyl => Phosphate + H+ + Phosphatidylglycerol dioctadecanoyl  (cytosol)
   Genes: ACT75_RS10995 or ACT75_RS10205

30. Lysophospholipase L2 (2-acylglycerophosphotidate, n-C16:0) (rxn08820_c0), EC 3.1.1.5
   H2O + 2-hexadecanoyl-sn-glycerol 3-phosphate <=> 2 H+ + Glycerol-3-phosphate + Palmitate  (cytosol)
   Genes: ACT75_RS08415 or ACT75_RS04425

31. glycerol-3-phosphate acyltransferase (C14:0) (rxn08547_c0), EC 2.3.1.15
   Glycerol-3-phosphate + Myristoyl-ACP => ACP + 1-tetradecanoyl-sn-glycerol 3-phosphate  (cytosol)
   Genes: ACT75_RS04335 or (ACT75_RS03320 and ACT75_RS05845)

32. 1-tetradecanoyl-sn-glycerol 3-phosphate O-acyltransferase (n-C14:0) (rxn08084_c0), EC 2.3.1.51
   H+ + Myristoyl-ACP + 1-tetradecanoyl-sn-glycerol 3-phosphate => ACP + 1,2-ditetradecanoyl-sn-glycerol 3-phosphate  (cytosol)
   Genes: ACT75_RS02985 and ACT75_RS04660

33. CDP-diacylglycerol synthetase (n-C14:0) (rxn08307_c0), EC 2.7.7.41
   CTP + 1,2-ditetradecanoyl-sn-glycerol 3-phosphate <=> PPi + H+ + CDP-1,2-ditetradecanoylglycerol  (cytosol)
   Genes: ACT75_RS04655 and ACT75_RS04715

34. Phosphatidylserine syntase (n-C14:0) (rxn09206_c0), EC 2.7.8.8
   L-Serine + CDP-1,2-ditetradecanoylglycerol => CMP + 2 H+ + phosphatidylserine ditetradecanoyl  (cytosol)
   Genes: ACT75_RS04390

35. Phosphatidylserine decarboxylase (n-C14:0) (rxn09198_c0), EC 4.1.1.65
   2 H+ + phosphatidylserine ditetradecanoyl <=> CO2 + phosphatidylethanolamine ditetradecanoyl  (cytosol)
   Genes: ACT75_RS05805

36. Phosphatidylglycerol synthase (n-C14:0) (rxn09109_c0), EC 2.7.8.5
   Glycerol-3-phosphate + CDP-1,2-ditetradecanoylglycerol <=> CMP + Phosphatidylglycerophosphate ditetradecanoyl  (cytosol)
   Genes: ACT75_RS02555 and ACT75_RS04665

37. phosphatidylglycerol phosphate phosphatase (n-C14:0) (rxn09102_c0), EC 3.1.3.27
   H2O + Phosphatidylglycerophosphate ditetradecanoyl => Phosphate + H+ + Phosphatidylglycerol ditetradecanoyl  (cytosol)
   Genes: ACT75_RS10995 or ACT75_RS10205

38. diacylglycerol kinase (n-C14:0) (rxn08295_c0), EC 2.7.1.107
   ATP + 1,2-Diacyl-sn-glycerol ditetradecanoyl <=> ADP + 1,2-ditetradecanoyl-sn-glycerol 3-phosphate  (cytosol)
   Genes: ACT75_RS05325

39. Lysophospholipase L1 (2-acylglycerophosphotidate, n-C14:0) (periplasm) (rxn08797_c0), EC 3.1.1.5
   H2O + 1-tetradecanoyl-sn-glycerol 3-phosphate <=> H+ + Glycerol-3-phosphate + Myristic acid  (cytosol)
   Genes: ACT75_RS08415 or ACT75_RS04425

40. glycerol-3-phosphate acyltransferase (C18:1) (rxn08552_c0), EC 2.3.1.15
   2 H+ + Glycerol-3-phosphate + Octadecenoyl-ACP => ACP + 1-octadec-11-enoyl-sn-glycerol 3-phosphate  (cytosol)
   Genes: ACT75_RS04335 or (ACT75_RS03320 and ACT75_RS05845)

41. 1-octadec-7-enoyl-sn-glycerol 3-phosphate O-acyltransferase (n-C18:1) (rxn08089_c0), EC 2.3.1.51
   H+ + Octadecenoyl-ACP + 1-octadec-11-enoyl-sn-glycerol 3-phosphate => ACP + 1,2-dioctadec-11-enoyl-sn-glycerol 3-phosphate  (cytosol)
   Genes: ACT75_RS02985 and ACT75_RS04660

42. diacylglycerol kinase (n-C18:1) (rxn08300_c0), EC 2.7.1.107
   ATP + 1,2-Diacyl-sn-glycerol dioctadec-11-enoyl <=> ADP + 1,2-dioctadec-11-enoyl-sn-glycerol 3-phosphate  (cytosol)
   Genes: ACT75_RS05325

43. CDP-diacylglycerol synthetase (n-C18:1) (rxn08312_c0), EC 2.7.7.41
   CTP + 1,2-dioctadec-11-enoyl-sn-glycerol 3-phosphate <=> PPi + H+ + CDP-1,2-dioctadec-11-enoylglycerol  (cytosol)
   Genes: ACT75_RS04655 and ACT75_RS04715

44. Phosphatidylserine syntase (n-C18:1) (rxn09211_c0), EC 2.7.8.8
   L-Serine + CDP-1,2-dioctadec-11-enoylglycerol => CMP + 2 H+ + phosphatidylserine dioctadec-11-enoyl  (cytosol)
   Genes: ACT75_RS04390

45. Phosphatidylserine decarboxylase (n-C18:1) (rxn09203_c0), EC 4.1.1.65
   2 H+ + phosphatidylserine dioctadec-11-enoyl <=> CO2 + phosphatidylethanolamine dioctadec-11-enoyl  (cytosol)
   Genes: ACT75_RS05805

46. Phosphatidylglycerol synthase (n-C14:1) (rxn09110_c0), EC 2.7.8.5
   Glycerol-3-phosphate + CDP-1,2-ditetradec-7-enoylglycerol <=> CMP + Phosphatidylglycerophosphate ditetradec-7-enoyl  (cytosol)
   Genes: ACT75_RS02555 and ACT75_RS04665

47. phosphatidylglycerol phosphate phosphatase (n-C14:1) (rxn09103_c0), EC 3.1.3.27
   H2O + Phosphatidylglycerophosphate ditetradec-7-enoyl => Phosphate + H+ + Phosphatidylglycerol ditetradec-7-enoyl  (cytosol)
   Genes: ACT75_RS10995 or ACT75_RS10205

48. Lysophospholipase L2 (2-acylglycerophosphotidate, n-C14:0) (rxn08818_c0), EC 3.1.1.5
   H2O + 2-tetradecanoyl-sn-glycerol 3-phosphate <=> 2 H+ + Glycerol-3-phosphate + Myristic acid  (cytosol)
   Genes: ACT75_RS08415 or ACT75_RS04425

49. glycerol-3-phosphate acyltransferase (C14:1) (rxn08548_c0), EC 2.3.1.15
   2 H+ + Glycerol-3-phosphate + Tetradecenoyl-ACP => ACP + 1-tetradec-7-enoyl-sn-glycerol 3-phosphate  (cytosol)
   Genes: ACT75_RS04335 or (ACT75_RS03320 and ACT75_RS05845)

50. Lysophospholipase L1 (2-acylglycerophosphotidate, n-C14:1) (periplasm) (rxn08798_c0), EC 3.1.1.5
   H2O + 1-tetradec-7-enoyl-sn-glycerol 3-phosphate => 2 H+ + Glycerol-3-phosphate + tetradecenoate  (cytosol)
   Genes: ACT75_RS08415 or ACT75_RS04425

51. glycerol-3-phosphate acyltransferase (C16:1) (rxn08550_c0), EC 2.3.1.15
   2 H+ + Glycerol-3-phosphate + Hexadecenoyl-ACP => ACP + 1-hexadec-9-enoyl-sn-glycerol 3-phosphate  (cytosol)
   Genes: ACT75_RS04335 or (ACT75_RS03320 and ACT75_RS05845)

52. 1-hexadec-7-enoyl-sn-glycerol 3-phosphate O-acyltransferase (n-C16:1) (rxn08087_c0), EC 2.3.1.51
   H+ + Hexadecenoyl-ACP + 1-hexadec-9-enoyl-sn-glycerol 3-phosphate => ACP + 1,2-dihexadec-9-enoyl-sn-glycerol 3-phosphate  (cytosol)
   Genes: ACT75_RS02985 and ACT75_RS04660

53. CDP-diacylglycerol synthetase (n-C16:1) (rxn08310_c0), EC 2.7.7.41
   CTP + 1,2-dihexadec-9-enoyl-sn-glycerol 3-phosphate <=> PPi + H+ + CDP-1,2-dihexadec-9-enoylglycerol  (cytosol)
   Genes: ACT75_RS04655 and ACT75_RS04715

54. Phosphatidylserine syntase (n-C16:1) (rxn09209_c0), EC 2.7.8.8
   L-Serine + CDP-1,2-dihexadec-9-enoylglycerol => CMP + 2 H+ + phosphatidylserine dihexadec-9-enoyl  (cytosol)
   Genes: ACT75_RS04390

55. Phosphatidylserine decarboxylase (n-C16:1) (rxn09201_c0), EC 4.1.1.65
   2 H+ + phosphatidylserine dihexadec-9-enoyl <=> CO2 + phosphatidylethanolamine dihexadec-9enoyl  (cytosol)
   Genes: ACT75_RS05805

56. Phosphatidylglycerol synthase (n-C16:1) (rxn09112_c0), EC 2.7.8.5
   Glycerol-3-phosphate + CDP-1,2-dihexadec-9-enoylglycerol <=> CMP + Phosphatidylglycerophosphate dihexadec-9-enoyl  (cytosol)
   Genes: ACT75_RS02555 and ACT75_RS04665

57. phosphatidylglycerol phosphate phosphatase (n-C16:1) (rxn09105_c0), EC 3.1.3.27
   H2O + Phosphatidylglycerophosphate dihexadec-9-enoyl => Phosphate + H+ + Phosphatidylglycerol dihexadec-9-enoyl  (cytosol)
   Genes: ACT75_RS10995 or ACT75_RS10205

58. diacylglycerol kinase (n-C16:1) (rxn08298_c0), EC 2.7.1.107
   ATP + 1,2-Diacyl-sn-glycerol dihexadec-9-enoyl <=> ADP + 1,2-dihexadec-9-enoyl-sn-glycerol 3-phosphate  (cytosol)
   Genes: ACT75_RS05325

59. Lysophospholipase L1 (2-acylglycerophosphotidate, n-C16:1) (periplasm) (rxn08800_c0), EC 3.1.1.5
   H2O + 1-hexadec-9-enoyl-sn-glycerol 3-phosphate <=> 2 H+ + Glycerol-3-phosphate + hexadecenoate  (cytosol)
   Genes: ACT75_RS08415 or ACT75_RS04425

60. glycerol-3-phosphate acyltransferase (C16:0) (rxn08549_c0), EC 2.3.1.15
   2 H+ + Glycerol-3-phosphate + Palmitoyl-ACP => ACP + 1-hexadecanoyl-sn-glycerol 3-phosphate  (cytosol)
   Genes: ACT75_RS04335 or (ACT75_RS03320 and ACT75_RS05845)

61. 1-hexadecanoyl-sn-glycerol 3-phosphate O-acyltransferase (n-C16:0) (rxn08086_c0), EC 2.3.1.51
   H+ + Palmitoyl-ACP + 1-hexadecanoyl-sn-glycerol 3-phosphate => ACP + 1,2-dihexadecanoyl-sn-glycerol 3-phosphate  (cytosol)
   Genes: ACT75_RS02985 and ACT75_RS04660

62. diacylglycerol kinase (n-C16:0) (rxn08297_c0), EC 2.7.1.107
   ATP + 1,2-Diacyl-sn-glycerol dihexadecanoyl <=> ADP + 1,2-dihexadecanoyl-sn-glycerol 3-phosphate  (cytosol)
   Genes: ACT75_RS05325

63. CDP-diacylglycerol synthetase (n-C16:0) (rxn08309_c0), EC 2.7.7.41
   CTP + 1,2-dihexadecanoyl-sn-glycerol 3-phosphate <=> PPi + H+ + CDP-1,2-dihexadecanoylglycerol  (cytosol)
   Genes: ACT75_RS04655 and ACT75_RS04715

64. Phosphatidylserine syntase (n-C16:0) (rxn09208_c0), EC 2.7.8.8
   L-Serine + CDP-1,2-dihexadecanoylglycerol => CMP + 2 H+ + phosphatidylserine dihexadecanoyl  (cytosol)
   Genes: ACT75_RS04390

65. Phosphatidylserine decarboxylase (n-C16:0) (rxn09200_c0), EC 4.1.1.65
   2 H+ + phosphatidylserine dihexadecanoyl <=> CO2 + phosphatidylethanolamine dihexadecanoyl  (cytosol)
   Genes: ACT75_RS05805

66. Lysophospholipase L1 (2-acylglycerophosphoglycerol, n-C16:1) (periplasm) (rxn08814_c0), EC 3.1.1.5
   H2O + 1-Acyl-sn-glycero-3-phosphoglycerol hexadec-9-enoyl <=> H+ + Glycerophosphoglycerol + hexadecenoate  (cytosol)
   Genes: ACT75_RS08415 or ACT75_RS04425

67. Glycerophosphodiester phosphodiesterase (Glycerophosphoglycerol) (rxn08669_c0), EC 3.1.4.46
   H2O + Glycerophosphoglycerol => H+ + Glycerol-3-phosphate + Glycerol  (cytosol)
   Genes: ACT75_RS04300

68. Lysophospholipase L2 (2-acylglycerophosphoglycerol, n-C12:0) (rxn08845_c0), EC 3.1.1.5
   H2O + 2-Acyl-sn-glycero-3-phosphoglycerol dodecanoyl <=> H+ + ddca + Glycerophosphoglycerol  (cytosol)
   Genes: ACT75_RS08415 or ACT75_RS04425

69. Lysophospholipase L1 (2-acylglycerophosphoethanolamine, n-C12:0) (periplasm) (rxn08803_c0), EC 3.1.1.5
   H2O + 1-Acyl-sn-glycero-3-phosphoethanolamine dodecanoyl <=> H+ + Glycerophosphoethanolamine + ddca  (cytosol)
   Genes: ACT75_RS08415 or ACT75_RS04425

70. Lysophospholipase L2 (2-acylglycerophosphoethanolamine, n-C18:1) (rxn08844_c0), EC 3.1.1.5
   H2O + 2-Acyl-sn-glycero-3-phosphoethanolamine octadec-11-enoyl <=> H+ + Glycerophosphoethanolamine + octadecenoate  (cytosol)
   Genes: ACT75_RS08415 or ACT75_RS04425

71. Lysophospholipase L2 (2-acylglycerophosphoethanolamine, n-C14:0) (rxn08839_c0), EC 3.1.1.5
   H2O + 2-Acyl-sn-glycero-3-phosphoethanolamine tetradecanoyl <=> H+ + Glycerophosphoethanolamine + Myristic acid  (cytosol)
   Genes: ACT75_RS08415 or ACT75_RS04425

72. Lysophospholipase L2 (2-acylglycerophosphoethanolamine, n-C18:0) (rxn08843_c0), EC 3.1.1.5
   H2O + 2-Acyl-sn-glycero-3-phosphoethanolamine (n-C18:0) <=> H+ + Glycerophosphoethanolamine + ocdca  (cytosol)
   Genes: ACT75_RS08415 or ACT75_RS04425

73. Lysophospholipase L1 (2-acylglycerophosphoethanolamine, n-C14:0) (periplasm) (rxn08804_c0), EC 3.1.1.5
   H2O + 1-Acyl-sn-glycero-3-phosphoethanolamine tetradecanoyl <=> H+ + Glycerophosphoethanolamine + Myristic acid  (cytosol)
   Genes: ACT75_RS08415 or ACT75_RS04425

74. sn-Glycero-3-phosphoethanolamine glycerophosphohydrolase (rxn01073_c0), EC 3.1.4.2, 3.1.4.46
   H2O + Glycerophosphoethanolamine => H+ + Glycerol-3-phosphate + Aminoethanol  (cytosol)
   Genes: ACT75_RS04300

75. Lysophospholipase L1 (2-acylglycerophosphoethanolamine, n-C16:0) (periplasm) (rxn08806_c0), EC 3.1.1.5
   H2O + 1-Acyl-sn-glycero-3-phosphoethanolamine hexadecanoyl <=> H+ + Palmitate + Glycerophosphoethanolamine  (cytosol)
   Genes: ACT75_RS08415 or ACT75_RS04425

76. Lysophospholipase L1 (2-acylglycerophosphoglycerol, n-C16:0) (periplasm) (rxn08813_c0), EC 3.1.1.5
   H2O + 1-Acyl-sn-glycero-3-phosphoglycerol hexadecanoyl <=> H+ + Palmitate + Glycerophosphoglycerol  (cytosol)
   Genes: ACT75_RS08415 or ACT75_RS04425

77. Lysophospholipase L2 (2-acylglycerophosphoglycerol, n-C16:0) (rxn08848_c0), EC 3.1.1.5
   H2O + 2-Acyl-sn-glycero-3-phosphoglycerol hexadecanoyl <=> H+ + Palmitate + Glycerophosphoglycerol  (cytosol)
   Genes: ACT75_RS08415 or ACT75_RS04425

78. Lysophospholipase L1 (2-acylglycerophosphoglycerol, n-C18:0) (periplasm) (rxn08815_c0), EC 3.1.1.5
   H2O + 1-Acyl-sn-glycero-3-phosphoglycerol octadecanoyl <=> H+ + ocdca + Glycerophosphoglycerol  (cytosol)
   Genes: ACT75_RS08415 or ACT75_RS04425

79. Lysophospholipase L2 (2-acylglycerophosphoglycerol, n-C18:0) (rxn08850_c0), EC 3.1.1.5
   H2O + 2-Acyl-sn-glycero-3-phosphoglycerol octadecanoyl <=> H+ + ocdca + Glycerophosphoglycerol  (cytosol)
   Genes: ACT75_RS08415 or ACT75_RS04425

80. Lysophospholipase L1 (2-acylglycerophosphoglycerol, n-C14:1) (periplasm) (rxn08812_c0), EC 3.1.1.5
   H2O + 1-Acyl-sn-glycero-3-phosphoglycerol tetradec-7-enoyl <=> H+ + Glycerophosphoglycerol + tetradecenoate  (cytosol)
   Genes: ACT75_RS08415 or ACT75_RS04425

81. Lysophospholipase L2 (2-acylglycerophosphoglycerol, n-C14:0) (rxn08846_c0), EC 3.1.1.5
   H2O + 2-Acyl-sn-glycero-3-phosphoglycerol tetradecanoyl <=> H+ + Glycerophosphoglycerol + Myristic acid  (cytosol)
   Genes: ACT75_RS08415 or ACT75_RS04425

82. Lysophospholipase L2 (2-acylglycerophosphoglycerol, n-C18:1) (rxn08851_c0), EC 3.1.1.5
   H2O + 2-Acyl-sn-glycero-3-phosphoglycerol octadec-11-enoyl <=> H+ + Glycerophosphoglycerol + octadecenoate  (cytosol)
   Genes: ACT75_RS08415 or ACT75_RS04425

83. Lysophospholipase L1 (2-acylglycerophosphoglycerol, n-C12:0) (periplasm) (rxn08810_c0), EC 3.1.1.5
   H2O + 1-Acyl-sn-glycero-3-phosphoglycerol dodecanoyl <=> H+ + ddca + Glycerophosphoglycerol  (cytosol)
   Genes: ACT75_RS08415 or ACT75_RS04425

84. Lysophospholipase L1 (2-acylglycerophosphoglycerol, n-C14:0) (periplasm) (rxn08811_c0), EC 3.1.1.5
   H2O + 1-Acyl-sn-glycero-3-phosphoglycerol tetradecanoyl <=> H+ + Glycerophosphoglycerol + Myristic acid  (cytosol)
   Genes: ACT75_RS08415 or ACT75_RS04425

85. Lysophospholipase L1 (2-acylglycerophosphoglycerol, n-C18:1) (periplasm) (rxn08816_c0), EC 3.1.1.5
   H2O + 1-Acyl-sn-glycero-3-phosphoglycerol octadec-11-enoyl <=> H+ + Glycerophosphoglycerol + octadecenoate  (cytosol)
   Genes: ACT75_RS08415 or ACT75_RS04425

86. Lysophospholipase L2 (2-acylglycerophosphoglycerol, n-C16:1) (rxn08849_c0), EC 3.1.1.5
   H2O + 2-Acyl-sn-glycero-3-phosphoglycerol hexadec-9-enoyl <=> H+ + Glycerophosphoglycerol + hexadecenoate  (cytosol)
   Genes: ACT75_RS08415 or ACT75_RS04425

87. Lysophospholipase L2 (2-acylglycerophosphoethanolamine, n-C16:1) (rxn08842_c0), EC 3.1.1.5
   H2O + 2-Acyl-sn-glycero-3-phosphoethanolamine hexadec-9-enoyl <=> H+ + Glycerophosphoethanolamine + hexadecenoate  (cytosol)
   Genes: ACT75_RS08415 or ACT75_RS04425

88. Lysophospholipase L1 (2-acylglycerophosphoethanolamine, n-C14:1) (periplasm) (rxn08805_c0), EC 3.1.1.5
   H2O + 1-Acyl-sn-glycero-3-phosphoethanolamine tetradec-7-enoyl <=> H+ + Glycerophosphoethanolamine + tetradecenoate  (cytosol)
   Genes: ACT75_RS08415 or ACT75_RS04425

89. 1-tetradec-7-enoyl-sn-glycerol 3-phosphate O-acyltransferase (n-C14:1) (rxn08085_c0), EC 2.3.1.51
   H+ + Tetradecenoyl-ACP + 1-tetradec-7-enoyl-sn-glycerol 3-phosphate => ACP + 1,2-ditetradec-7-enoyl-sn-glycerol 3-phosphate  (cytosol)
   Genes: ACT75_RS02985 and ACT75_RS04660

90. diacylglycerol kinase (n-C14:1) (rxn08296_c0), EC 2.7.1.107
   ATP + 1,2-Diacyl-sn-glycerol ditetradec-7-enoyl <=> ADP + 1,2-ditetradec-7-enoyl-sn-glycerol 3-phosphate  (cytosol)
   Genes: ACT75_RS05325

91. CDP-diacylglycerol synthetase (n-C14:1) (rxn08308_c0), EC 2.7.7.41
   CTP + 1,2-ditetradec-7-enoyl-sn-glycerol 3-phosphate <=> PPi + H+ + CDP-1,2-ditetradec-7-enoylglycerol  (cytosol)
   Genes: ACT75_RS04655 and ACT75_RS04715

92. Phosphatidylserine syntase (n-C14:1) (rxn09207_c0), EC 2.7.8.8
   L-Serine + CDP-1,2-ditetradec-7-enoylglycerol => CMP + 2 H+ + phosphatidylserine ditetradec-7-enoyl  (cytosol)
   Genes: ACT75_RS04390

93. Phosphatidylserine decarboxylase (n-C14:1) (rxn09199_c0), EC 4.1.1.65
   2 H+ + phosphatidylserine ditetradec-7-enoyl <=> CO2 + phosphatidylethanolamine ditetradec-7-enoyl  (cytosol)
   Genes: ACT75_RS05805

94. 1-octadecanoyl-sn-glycerol 3-phosphate O-acyltransferase (n-C18:0) (rxn08088_c0), EC 2.3.1.51
   2 H+ + Octadecanoyl-ACP + 1-octadecanoyl-sn-glycerol 3-phosphate => ACP + 1,2-dioctadecanoyl-sn-glycerol 3-phosphate  (cytosol)
   Genes: ACT75_RS02985 and ACT75_RS04660

95. CDP-diacylglycerol synthetase (n-C18:0) (rxn08311_c0), EC 2.7.7.41
   CTP + 1,2-dioctadecanoyl-sn-glycerol 3-phosphate <=> PPi + H+ + CDP-1,2-dioctadecanoylglycerol  (cytosol)
   Genes: ACT75_RS04655 and ACT75_RS04715

96. Phosphatidylserine syntase (n-C18:0) (rxn09210_c0), EC 2.7.8.8
   L-Serine + CDP-1,2-dioctadecanoylglycerol => CMP + 2 H+ + phosphatidylserine dioctadecanoyl  (cytosol)
   Genes: ACT75_RS04390

97. Phosphatidylserine decarboxylase (n-C18:0) (rxn09202_c0), EC 4.1.1.65
   2 H+ + phosphatidylserine dioctadecanoyl <=> CO2 + phosphatidylethanolamine dioctadecanoyl  (cytosol)
   Genes: ACT75_RS05805

98. diacylglycerol kinase (n-C18:0) (rxn08299_c0), EC 2.7.1.107
   ATP + 1,2-Diacyl-sn-glycerol dioctadecanoyl <=> ADP + 1,2-dioctadecanoyl-sn-glycerol 3-phosphate  (cytosol)
   Genes: ACT75_RS05325

99. sn-Glycero-3-phosphocholine glycerophosphohydrolase (rxn00758_c0), EC 3.1.4.2, 3.1.4.46
   H2O + Glycerophosphocholine => H+ + Glycerol-3-phosphate + Choline  (cytosol)
   Genes: ACT75_RS04300

100. Lysophospholipase L2 (2-acylglycerophosphoglycerol, n-C14:1) (rxn08847_c0), EC 3.1.1.5
   H2O + 2-Acyl-sn-glycero-3-phosphoglycerol tetradec-7-enoyl => H+ + Glycerophosphoglycerol + tetradecenoate  (cytosol)
   Genes: ACT75_RS08415 or ACT75_RS04425

101. Lysophospholipase L2 (2-acylglycerophosphoethanolamine, n-C14:1) (rxn08840_c0), EC 3.1.1.5
   H2O + 2-Acyl-sn-glycero-3-phosphoethanolamine tetradec-7-enoyl => H+ + Glycerophosphoethanolamine + tetradecenoate  (cytosol)
   Genes: ACT75_RS08415 or ACT75_RS04425

102. Lysophospholipase L1 (2-acylglycerophosphoethanolamine, n-C18:0) (periplasm) (rxn08808_c0), EC 3.1.1.5
   H2O + H+ + L-2-Lysophosphatidylethanolamine => Glycerophosphoethanolamine + ocdca  (cytosol)
   Genes: ACT75_RS08415 or ACT75_RS04425

103. Lysophospholipase L2 (2-acylglycerophosphotidate, n-C14:1) (rxn08819_c0), EC 3.1.1.5
   H2O + 2-tetradec-7-enoyl-sn-glycerol 3-phosphate => 2 H+ + Glycerol-3-phosphate + tetradecenoate  (cytosol)
   Genes: ACT75_RS08415 or ACT75_RS04425

Genes: ACT75_RS08415, ACT75_RS04425, ACT75_RS02985, ACT75_RS04660, ACT75_RS05325, ACT75_RS04655, ACT75_RS04715, ACT75_RS04390, ACT75_RS04300, ACT75_RS05805, ACT75_RS10995, ACT75_RS10205, ACT75_RS06030, ACT75_RS04335, ACT75_RS03320, ACT75_RS05845, ACT75_RS02555, ACT75_RS04665